# Cardiolipin Biosynthesis CL(18:1(9Z)/16:1(9Z)/18:0/20:4(5Z,8Z,11Z,14Z)) (SMP0214272)

Organism: Homo sapiens
Category: Metabolite Pathway / Metabolic

## Description
Cardiolipin (CL) is an important component of the inner mitochondrial membrane where it constitutes about 20% of the total lipid composition. It is essential for the optimal function of numerous enzymes that are involved in mitochondrial energy metabolism (Wikipedia). Cardiolipin biosynthesis occurs mainly in the mitochondria, but there also exists an alternative synthesis route for CDP-diacylglycerol that takes place in the endoplasmic reticulum. This second route may supplement this pathway. All membrane-localized enzymes are coloured dark green in the image. First, dihydroxyacetone phosphate (or glycerone phosphate) from glycolysis is used by the cytosolic enzyme glycerol-3-phosphate dehydrogenase [NAD(+)] to synthesize sn-glycerol 3-phosphate. Second, the mitochondrial outer membrane enzyme glycerol-3-phosphate acyltransferase esterifies an acyl-group to the sn-1 position of sn-glycerol 3-phosphate to form 1-acyl-sn-glycerol 3-phosphate (lysophosphatidic acid or LPA). Third, the enzyme 1-acyl-sn-glycerol-3-phosphate acyltransferase converts LPA into phosphatidic acid (PA or 1,2-diacyl-sn-glycerol 3-phosphate) by esterifying an acyl-group to the sn-2 position of the glycerol backbone. PA is then transferred to the inner mitochondrial membrane to continue cardiolipin synthesis. Fourth, magnesium-dependent phosphatidate cytidylyltransferase catalyzes the conversion of PA into CDP-diacylglycerol. Fifth, CDP-diacylglycerol--glycerol-3-phosphate 3-phosphatidyltransferase synthesizes phosphatidylglycerophosphate (PGP). Sixth, phosphatidylglycerophosphatase and protein-tyrosine phosphatase dephosphorylates PGP to form phosphatidylglycerol (PG). Last, cardiolipin synthase catalyzes the synthesis of cardiolipin by transferring a phosphatidyl group from a second CDP-diacylglycerol to PG. It requires a divalent metal cation cofactor.

## Reactions among these elements
1. Dihydroxyacetone phosphate + NADH => Glycerol 3-phosphate + NAD; catalysed by Glycerol-3-phosphate dehydrogenase [NAD(+)], cytoplasmic (GPD1)
2. Oleoyl-CoA + Glycerol 3-phosphate => Coenzyme A + LysoPA(18:1(9Z)/0:0); catalysed by Glycerol-3-phosphate acyltransferase (GPAM), glycerol-3-phosphate acyltransferase
3. LysoPA(18:1(9Z)/0:0) + Palmitoleyl-CoA => PA(18:1(9Z)/16:1(9Z)) + Coenzyme A; catalysed by 1-Acyl-sn-glycerol-3-phosphate acyltransferase epsilon (AGPAT5)
4. Cytidine triphosphate + PA(18:1(9Z)/16:1(9Z)) => Pyrophosphate + CDP-DG(18:1(9Z)/16:1(9Z)); catalysed by Phosphatidate cytidylyltransferase 2 (CDS2)
5. CDP-DG(18:1(9Z)/16:1(9Z)) + Glycerol 3-phosphate => PGP(18:1(9Z)/16:1(9Z)) + Cytidine monophosphate; catalysed by CDP-diacylglycerol--glycerol-3-phosphate 3-phosphatidyltransferase, mitochondrial (PGS1)

## Proteins
Glycerol-3-phosphate dehydrogenase [NAD(+)], cytoplasmic (GPD1, P21695); 1-Acyl-sn-glycerol-3-phosphate acyltransferase epsilon (AGPAT5, Q9NUQ2); Phosphatidate cytidylyltransferase 2 (CDS2, O95674); CDP-diacylglycerol--glycerol-3-phosphate 3-phosphatidyltransferase, mitochondrial (PGS1, Q32NB8); Phosphatidylglycerophosphatase and protein-tyrosine phosphatase 1 (PTPMT1, Q8WUK0); Cardiolipin synthase (CRLS1, Q9UJA2); Glycerol-3-phosphate acyltransferase

## Genes in the diagram
GPAM

## Metabolites
CDP-DG(18:0/20:4(5Z,8Z,11Z,14Z)); CDP-DG(18:1(9Z)/16:1(9Z)); Coenzyme A; Cytidine monophosphate; Cytidine triphosphate; Dihydroxyacetone phosphate; Glycerol 3-phosphate; Hydrogen Ion; LysoPA(18:1(9Z)/0:0); NAD; NADH; Oleoyl-CoA; PA(18:1(9Z)/16:1(9Z)); Palmitoleyl-CoA; PG(16:0/16:0); PGP(18:1(9Z)/16:1(9Z)); Phosphate; Pyrophosphate; Water

## References
PMID 16678169, PMID 21173190, PMID 22409430, PMID 16460752, PMID 24549054, PMID 7772607, PMID 14702039, PMID 17974005